De Novo Triacylglycerol Biosynthesis TG(18:1(9Z)/18:1(11Z)/22:2(13Z,16Z)) (SMP0155109)

Organism: Bos taurus
Category: Metabolite Pathway / Metabolic
Propagated by homology from SMP0022286

Summary:
A triglyceride (TG, triacylglycerol, TAG, or triacylglyceride) is an ester derived from glycerol and three fatty acids. Triglycerides are the main constituents of body fat in humans and other animals, as well as vegetable fat. They are also present in the blood to enable the bidirectional transference of adipose fat and blood glucose from the liver, and are a major component of human skin oils. (Wikipedia) De novo biosynthesis of triglycerides is also known as the phosphatidic acid pathway, and it is mainly associated with the liver and adipose tissue. All membrane-localized enzymes are coloured dark green in the image. First, dihydroxyacetone phosphate (or glycerone phosphate) from glycolysis is used by the cytosolic enzyme glycerol-3-phosphate dehydrogenase [NAD(+)] to synthesize sn-glycerol 3-phosphate. Second, the mitochondrial outer membrane enzyme glycerol-3-phosphate acyltransferase esterifies an acyl-group to the sn-1 position of sn-glycerol 3-phosphate to form 1-acyl-sn-glycerol 3-phosphate (lysophosphatidic acid or LPA). The next three steps are localized to the endoplasmic reticulum membrane. The enzyme 1-acyl-sn-glycerol-3-phosphate acyltransferase converts LPA into phosphatidic acid (1,2-diacyl-sn-glycerol 3-phosphate) by esterifying an acyl-group to the sn-2 position of the glycerol backbone. Next, magnesium-dependent phosphatidate phosphatase catalyzes the conversion of phosphatidic acid into diacylglycerol. Last, the enzyme diacylglycerol O-acyltransferase synthesizes triacylglycerol from diacylglycerol and a fatty acyl-CoA.

Proteins:
Glycerol-3-phosphate dehydrogenase [NAD(+)], cytoplasmic (GPD1, Q5EA88)

Metabolites:
cis-Vaccenoyl-CoA; Coenzyme A; DG(18:1(9Z)/18:1(11Z)/0:0); Dihydroxyacetone phosphate; Docosadienoyl-CoA; Glycerol 3-phosphate; Hydrogen Ion; LysoPA(18:1(9Z)/0:0); NAD; NADH; Oleoyl-CoA; PA(18:1(9Z)/18:1(11Z)); Phosphate; TG(18:1(9Z)/18:1(11Z)/22:2(13Z,16Z)); Water

Reactions among these elements:
1. Dihydroxyacetone phosphate + NADH => Glycerol 3-phosphate + NAD; enzyme: Glycerol-3-phosphate dehydrogenase [NAD(+)], cytoplasmic (GPD1)
2. Oleoyl-CoA + Glycerol 3-phosphate => Coenzyme A + LysoPA(18:1(9Z)/0:0); enzyme: Glycerol-3-phosphate acyltransferase (GNPAT), glycerol-3-phosphate acyltransferase
3. LysoPA(18:1(9Z)/0:0) + cis-Vaccenoyl-CoA => Coenzyme A + PA(18:1(9Z)/18:1(11Z)); enzyme: 1-Acyl-sn-glycerol-3-phosphate acyltransferase
4. PA(18:1(9Z)/18:1(11Z)) + Water => DG(18:1(9Z)/18:1(11Z)/0:0) + Phosphate; enzyme: Phosphatidate phosphatase
5. DG(18:1(9Z)/18:1(11Z)/0:0) + Docosadienoyl-CoA => TG(18:1(9Z)/18:1(11Z)/22:2(13Z,16Z)) + Coenzyme A; enzyme: Diacylglycerol O-acyltransferase

References:
PMID 16305752, PMID 16276094, PMID 11860120, PMID 19393038, PMID 11827942, PMID 12077321